Tetrahydrobiopterin metabolism in Salmonella enterica subsp enterica serovar Agona str 70 E 05
Subsystem of AGORA2 Salmonella enterica subsp enterica serovar Agona str 70 E 05, a genome-scale metabolic model of Salmonella enterica subsp enterica serovar Agona str 70 E 05, version 2.01. It holds 3 reactions and 2 genes.

- 6,7-dihydrobiopterin + H+ + NADH -> NAD+ + 5,6,7,8-tetrahydrobiopterin in the cytosol. 6, 7-Dihydropteridine Reductase (EC 1.5.1.34), encoded by SA70_RS02380. MetaNetX MNXR97436.
- GTP + H2O -> 7,8-dihydroneopterin 3-triphosphate(4-) + Formate + H+ in the cytosol. GTP Cyclohydrolase I (EC 3.5.4.16), encoded by 1265672.3.3533_1.peg. Rhea 17476; KEGG R00424; MetaNetX MNXR100453.
- 6,7-dihydrobiopterin + H+ + NADPH -> NADP+ + 5,6,7,8-tetrahydrobiopterin in the cytosol. NADPH:6, 7-Dihydropteridine Oxidoreductase Ec:1.5.1.34, encoded by SA70_RS02380. MetaNetX MNXR105334.

Genes: SA70_RS02380, 1265672.3.3533_1.peg